143393.0 (lanl/friendlyNets): Arginine and proline metabolism
Organism: [Eubacterium] sulci
11 reactions and 7 genes.
The model file names no subsystems; reactions are grouped by the subsystem or pathway that their identifiers have in BiGG, VMH, KEGG or MetaCyc, so a group may be only a fragment of its pathway.

reaction | equation | compartment | EC | gene rule | PMID
ATP:L-glutamate 5-phosphotransferase | L-Glutamate + ATP -> L-Glutamyl 5-phosphate + ADP | cytosol | 2.7.2.11 | MBF1130840.1 | -
L-glutamate-5-semialdehyde:NADP+ 5-oxidoreductase (phosphorylating) | NADPH + H+ + L-Glutamyl 5-phosphate -> L-Glutamate5-semialdehyde + NADP + Phosphate | cytosol | 1.2.1.41 | MBF1130841.1 | -
L-glutamate 5-semialdehyde dehydratase (spontaneous) | L-Glutamate5-semialdehyde -> H2O + H+ + 1-Pyrroline-5-carboxylate | cytosol | - | - | -
L-Proline:NADP+ 5-oxidoreductase | NADP + L-Proline <-> 1-Pyrroline-5-carboxylate + NADPH + 2 H+ | cytosol | 1.5.1.2 | MBF1131407.1 | -
L-Proline:NAD+ 5-oxidoreductase | NAD + L-Proline <-> NADH + 2 H+ + 1-Pyrroline-5-carboxylate | cytosol | 1.5.1.2 | MBF1131407.1 | -
L-Arginine iminohydrolase | L-Arginine + H2O -> Citrulline + NH3 | cytosol | 3.5.3.6 | MBF1131276.1 | -
N-acetyl-L-citrulline amidohydrolase | N-Acetyl-L-citrulline + H2O <-> Acetate + Citrulline | cytosol | 3.5.1.16 | MBF1131050.1 | -
N2-Acetyl-L-ornithine amidohydrolase | N-Acetylornithine + H2O <-> Ornithine + Acetate | cytosol | 3.5.1.14, 3.5.1.16 | MBF1131050.1 | -
L-arginine carboxy-lyase (agmatine-forming) | L-Arginine + H+ -> Agmatine + CO2 | cytosol | 4.1.1.19 | MBF1131126.1 | -
4-Aminobutyraldehyde:NAD+ oxidoreductase | 4-Aminobutanal + H2O + NADP -> GABA + NADPH + 2 H+ | cytosol | 1.2.1.3 | MBF1130916.1 | -
4-aminobutanal:NAD+ 1-oxidoreductase | H2O + NAD + 4-Aminobutanal -> NADH + 2 H+ + GABA | cytosol | 1.2.1.-, 1.2.1.19, 1.2.1.3 | MBF1130916.1 | -